A KEGG organism pathway
Organism: Cutibacterium acnes SK137 (Prokaryotes > Bacteria > Actinomycetota > Cutibacterium)
Projected from a reference pathway through KEGG orthologs, so not all of it need apply to this organism.

## Reactions
  Hydrogen sulfide => L-Cysteine. O-Acetyl-L-serine + Hydrogen sulfide <=> L-Cysteine + Acetate (R00897, EC 2.5.1.47). Catalysed by cysteine synthase: cysK (HMPREF0675_4021).

Name of this pathway: Sulfur cycle - Cutibacterium acnes SK137
KEGG pathway pak01320
Class: Pathway map

## Modules complete in this genome
  Cysteine biosynthesis, serine => cysteine (M00021)
